One subsystem of Model Exported from COBRA Toolbox (emilpaulitz/PCM), a genome-scale metabolic model of an organism or community that the file does not name: 5 reactions and 1 gene.

- H2O, water + NAD+ -> Adenosine 5-monophosphate + 2 H+, proton + Nicotinamide D-ribonucleotide in the chloroplast. NAD+ phosphohydrolase, encoded by ATSus_1_5G27600. Imported from aragem model, gpr from Uniprot
- H2O, water + H+, proton + Nicotinamide -> Nicotinate + Ammonia in the chloroplast. nicotinamide amidohydrolase, no gene assigned. Evidence and GPR from Uniprot or BRENDA
- H2O, water + Adenosine 5-triphosphate + Nicotinate + 5-Phosphoribosyl 1-pyrophosphate -> Adenosine 5-diphosphate + Orthophosphate + Diphosphate, Pyrophosphate + H+, proton + Nicotinic acid ribonucleotide in the chloroplast. 5-phospho-alpha-D-ribose 1-diphosphate:nicotinate ligase (ADP, diphosphate-forming), no gene assigned. Evidence and GPR from Uniprot or BRENDA
- Adenosine 5-triphosphate + H+, proton + Nicotinic acid ribonucleotide -> Diphosphate, Pyrophosphate + Deamino-NAD+ in the chloroplast. ATP:nicotinamide-nucleotide adenylyltransferase, no gene assigned. Evidence and GPR from Uniprot or BRENDA
- H2O, water + Adenosine 5-triphosphate + Glutamine + Deamino-NAD+ -> Adenosine 5-monophosphate + Diphosphate, Pyrophosphate + Glutamate + H+, proton + NAD+ in the chloroplast. deamido-NAD+:L-glutamine amido-ligase (AMP-forming), no gene assigned. Evidence and GPR from Uniprot or BRENDA

Subsystem: MetaCyc:NAD salvage (plants)